pentosephosphatepathway(oxidativebranch) in an organism or community that the file does not name
Subsystem of PlantCoreMetabolism v1.3.0 (cropsinsilico/ODE_FBA_Photosynthesis2021), a genome-scale metabolic model of an organism or community that the file does not name. It holds 6 reactions and 10 genes.

1. GLU6PDEHYDROG-RXN:Glucose-6-phosphate 1-dehydrogenase (GLU6PDEHYDROG_RXN_p), EC 1.1.1.49
   GLC-6-P + NADP => D-6-P-GLUCONO-DELTA-LACTONE + H+ + NADPH  (plastid)
   Genes: Glyma.19G226700 or Glyma.07G013800 or Glyma.08G199000 or Glyma.03G229400 or Glyma.08G198300

2. 6PGLUCONOLACT-RXN:NIL (6PGLUCONOLACT_RXN_p), EC 3.1.1.31
   D-6-P-GLUCONO-DELTA-LACTONE + H2O => H+ + CPD-2961  (plastid)
   Genes: Glyma.14G161800 or Glyma.14G162000

3. 6PGLUCONDEHYDROG-RXN:Phosphogluconate dehydrogenase (decarboxylating) (6PGLUCONDEHYDROG_RXN_p), EC 1.1.1.44
   CPD-2961 + NADP => NADPH + CARBON-DIOXIDE + RIBULOSE-5P  (plastid)

4. GLU6PDEHYDROG-RXN:Glucose-6-phosphate 1-dehydrogenase (GLU6PDEHYDROG_RXN_c), EC 1.1.1.49
   GLC-6-P + NADP => D-6-P-GLUCONO-DELTA-LACTONE + NADPH + H+  (cytoplasm)

5. 6PGLUCONOLACT-RXN:NIL (6PGLUCONOLACT_RXN_c), EC 3.1.1.31
   H2O + D-6-P-GLUCONO-DELTA-LACTONE => CPD-2961 + H+  (cytoplasm)
   Genes: Glyma.02G120200 or Glyma.01G062000 or Glyma.06G133500

6. 6PGLUCONDEHYDROG-RXN:Phosphogluconate dehydrogenase (decarboxylating) (6PGLUCONDEHYDROG_RXN_c), EC 1.1.1.44
   CPD-2961 + NADP => CARBON-DIOXIDE + RIBULOSE-5P + NADPH  (cytoplasm)